Lysine metabolism in an organism or community that the file does not name
Subsystem of AP024503 (sDiegoMart/coralme), a genome-scale metabolic model of an organism or community that the file does not name. It holds 12 reactions and 9 genes.
The model file names no subsystems; reactions are grouped by the subsystem or pathway that their identifiers have in BiGG, VMH, KEGG or MetaCyc, so a group may be only a fragment of its pathway.

1. PPD2CSPp spontaneous cyclization reaction (AOXHEXCYCL)
   6-Amino-2-oxohexanoate <-> H2O + Delta1-Piperideine-2-carboxylate  (cytosol)
   Genes: G_PA_s0001 [PA_s0001]

2. L PipecolateNADP 2 oxidoreductase (1PPDCRc), EC 1.5.1.1, 1.5.1.25, 1.5.1.21
   H+ + NADPH + Delta1-Piperideine-2-carboxylate -> NADP+ + L-Pipecolate  (cytosol)
   Genes: G_PA14_48020 [PproGo58_14010]

3. L Pipecolateoxygen 1 6 oxidoreductase (LPCOXc), EC 1.5.3.7
   O2 + L-Pipecolate -> Hydrogen peroxide + H+ + 2,3,4,5-Tetrahydropyridine-2-carboxylate  (cytosol)
   Genes: G_PA14_51040 [PproGo58_05910]

4. AAPSAS (AADSACYCL), EC 1.2.1.31, 1.4.1.18
   H2O + H+ + 2,3,4,5-Tetrahydropyridine-2-carboxylate <-> L 2 Aminoadipate 6 semialdehyde  (cytosol)
   Genes: G_PA_s0001 [PA_s0001]

5. L-aminoadipate-semialdehyde dehydrogenase (NADH) (AASAD3), EC 1.2.1.31, 1.2.1.3
   H2O + NAD+ + L 2 Aminoadipate 6 semialdehyde -> 2 H+ + NADH + L 2 Aminoadipate  (cytosol)
   Genes: G_PA14_51050 [PproGo58_05900]

6. 5-aminopentanoate:2-oxoglutarate aminotransferase (APTNAT), EC 2.6.1.48, 2.6.1.19, 2.6.1.22
   2-Oxoglutarate + 5-Aminopentanoate <-> L-Glutamate + 5-Oxopentanoate  (cytosol)
   Genes: G_PA14_03450 [PproGo58_01790]

7. Glutarate-semialdehyde:NAD+ oxidoreductase (OXPTNDH), EC 1.2.1.20, 1.2.1.16, 1.2.1.79
   H2O + NAD+ + 5-Oxopentanoate -> 2 H+ + NADH + Glutarate  (cytosol)
   Genes: G_PA14_03430 [PproGo58_01780]

8. Glutaryl-CoA synthetase (GLCOAS), EC 6.2.1.6
   ATP + CoA + Glutarate -> ADP + Phosphate + Glutaryl-CoA  (cytosol)

9. Glutaryl-CoA dehydrogenase (citosol) (GLUTCOADHc), EC 1.3.8.6, 1.3.99.7
   H+ + FAD + Glutaryl-CoA -> CO2 + FADH2 + Crotonoyl-CoA  (cytosol)
   Genes: G_PA14_05840 [PproGo58_01190]

10. 2 Oxoadipatelipoamde 2 oxidoreductase decarboxylating and acceptor succinylating (OXOADLR), EC 1.2.4.2, 2.3.1.61
   H+ + 2 Oxoadipate + Lipoamide -> CO2 + S-Glutaryldihydrolipoamide  (cytosol)
   Genes: G_PA14_44000 [PproGo58_16890]

11. Glutaryl CoAdihydrolipoamide S succinyltransferase (GLCOASYNT), EC 2.3.1.61, 1.2.4.2
   CoA + S-Glutaryldihydrolipoamide -> Dihydrolipoamide + Glutaryl-CoA  (cytosol)
   Genes: G_PA14_44010 [PproGo58_16880]

12. Cadaverine aminotranferase (DAPAT)
   2-Oxoglutarate + 1,5-Diaminopentane -> L-Glutamate + H2O + H+ + Piperideine  (cytosol)